Organism: Homo sapiens
Category: Metabolic

## Summary
A triglyceride (TG, triacylglycerol, TAG, or triacylglyceride) is an ester derived from glycerol and three fatty acids. Triglycerides are the main constituents of body fat in humans and other animals, as well as vegetable fat. They are also present in the blood to enable the bidirectional transference of adipose fat and blood glucose from the liver, and are a major component of human skin oils. (Wikipedia) De novo biosynthesis of triglycerides is also known as the phosphatidic acid pathway, and it is mainly associated with the liver and adipose tissue. All membrane-localized enzymes are coloured dark green in the image. First, dihydroxyacetone phosphate (or glycerone phosphate) from glycolysis is used by the cytosolic enzyme glycerol-3-phosphate dehydrogenase [NAD(+)] to synthesize sn-glycerol 3-phosphate. Second, the mitochondrial outer membrane enzyme glycerol-3-phosphate acyltransferase esterifies an acyl-group to the sn-1 position of sn-glycerol 3-phosphate to form 1-acyl-sn-glycerol 3-phosphate (lysophosphatidic acid or LPA). The next three steps are localized to the endoplasmic reticulum membrane. The enzyme 1-acyl-sn-glycerol-3-phosphate acyltransferase converts LPA into phosphatidic acid (1,2-diacyl-sn-glycerol 3-phosphate) by esterifying an acyl-group to the sn-2 position of the glycerol backbone. Next, magnesium-dependent phosphatidate phosphatase catalyzes the conversion of phosphatidic acid into diacylglycerol. Last, the enzyme diacylglycerol O-acyltransferase synthesizes triacylglycerol from diacylglycerol and a fatty acyl-CoA.

## Proteins
Glycerol-3-phosphate acyltransferase 1, mitochondrial (GPAM, Q9HCL2); Glycerol-3-phosphate dehydrogenase [NAD(+)], cytoplasmic (GPD1, P21695); 1-acyl-sn-glycerol-3-phosphate acyltransferase alpha (AGPAT1, Q99943); Diacylglycerol O-acyltransferase 1 (DGAT1, O75907); Phosphatidate phosphatase LPIN1 (LPIN1, Q14693)

## Metabolites
Anteisopentadecanoyl-CoA; Coenzyme A; DG(i-20:0/a-15:0/0:0); Dihydroxyacetone phosphate; Glycerol 3-phosphate; Heptadecanoyl-CoA; Hydrogen Ion; Isoeicosanoyl-CoA; LPA(i-20:0/0:0); NAD; NADH; PA(i-20:0/a-15:0); Phosphate; TG(i-20:0/a-15:0/17:0); Water

## Steps
1. NADH + Dihydroxyacetone phosphate + Hydrogen Ion => NAD + Glycerol 3-phosphate; catalysed by Glycerol-3-phosphate dehydrogenase [NAD(+)], cytoplasmic (GPD1)
2. Isoeicosanoyl-CoA + Glycerol 3-phosphate => Coenzyme A + LPA(i-20:0/0:0); catalysed by Glycerol-3-phosphate acyltransferase 1, mitochondrial (GPAM)
3. Anteisopentadecanoyl-CoA + LPA(i-20:0/0:0) => Coenzyme A + PA(i-20:0/a-15:0); catalysed by 1-acyl-sn-glycerol-3-phosphate acyltransferase alpha (AGPAT1)
4. Water + PA(i-20:0/a-15:0) => DG(i-20:0/a-15:0/0:0) + Phosphate; catalysed by Phosphatidate phosphatase LPIN1 (LPIN1)
5. Heptadecanoyl-CoA + DG(i-20:0/a-15:0/0:0) => Coenzyme A + TG(i-20:0/a-15:0/17:0); catalysed by Diacylglycerol O-acyltransferase 1 (DGAT1)

## Linked pathways
Glycolysis via Dihydroxyacetone phosphate

## References
PMID 18238778, PMID 21873652, PMID 16214399, PMID 8944226, PMID 24549054, PMID 7772607, PMID 14702039, PMID 17974005

Pathway: De Novo Triacylglycerol Biosynthesis TG(i-20:0/a-15:0/17:0) (SMP0040249, PW041153)